One subsystem of 1659.4 (emmamglass/PATHGENN), a genome-scale metabolic model of Actinomyces israelii: 12 reactions and 11 genes.
The model file names no subsystems; reactions are grouped by the subsystem or pathway that their identifiers have in BiGG, VMH, KEGG or MetaCyc, so a group may be only a fragment of its pathway.
The model names genes by KEGG entries, such as air:NCTC12972_00001. These are probably homologs, not this organism's own genes.

reaction | equation | compartment | EC | gene rule | PMID
Cdp-Me Kinase | 4--cytidine5-diphospho-2-C-methyl-D-erythritol + ATP <-> 2-phospho-4--cytidine5-diphospho-2-C-methyl-D-erythritol + ADP + H+ | cytosol | 2.7.1.148 | air:NCTC12972_00001 | -
1-Deoxy-D-xylulose-5-phosphate isomeroreductase | 2-C-methyl-D-erythritol4-phosphate + NADP <-> NADPH + H+ + 1-deoxy-D-xylulose5-phosphate | cytosol | 1.1.1.267 | psim:KR76_10670 or air:NCTC12972_01158 | -
(E)-4-hydroxy-3-methylbut-2-en-1-yl-diphosphate:oxidized ferredoxin | 2-C-methyl-D-erythritol2-4-cyclodiphosphate + 2 H+ + 2 Reducedferredoxin <-> 1-Hydroxy-2-methyl-2-butenyl 4-diphosphate + H2O + 2 Oxidizedferredoxin | cytosol | 1.17.7.1 | air:NCTC12972_01156 | -
(E)-4-hydroxy-3-methylbut-2-en-1-yl diphosphate reductase | NADH + H+ + 1-Hydroxy-2-methyl-2-butenyl 4-diphosphate -> H2O + NAD + DMAPP | cytosol | 1.17.1.2 | mtho:MOTHE_c13140 or air:NCTC12972_00066 | -
(2E,6E)-farnesyl diphosphate synthetase | DMAPP + Isopentenyldiphosphate -> PPi + H+ + Geranyldiphosphate | cytosol | 2.5.1.1 | air:NCTC12972_00972 | -
(2E,6E)-farnesyl diphosphate synthase | Isopentenyldiphosphate + Geranyldiphosphate -> Farnesyldiphosphate + PPi + H+ | cytosol | 2.5.1.10 | air:NCTC12972_00972 | -
Trans,Trans-Farnesyl-Diphosphate:Isopentenyl-Diphosphate Farnesyltranstransferase | Isopentenyldiphosphate + Farnesyldiphosphate -> Geranylgeranyl diphosphate + PPi + H+ | cytosol | 2.5.1.29 | air:NCTC12972_00972 | -
Heppp Synthase | 4 Isopentenyldiphosphate + Farnesyldiphosphate -> all-trans-Heptaprenyl diphosphate + 4 PPi + 4 H+ | cytosol | 2.5.1.30 | air:NCTC12972_00149 | -
Z-farnesyl diphosphate synthase | Isopentenyldiphosphate + Geranyldiphosphate -> (2Z,6E)-Farnesyl diphosphate + PPi + H+ | cytosol | 2.5.1.68 | air:NCTC12972_00061 | -
(E)-4-hydroxy-3-methylbut-2-en-1-yl diphosphate reductase | NADPH + H+ + 1-Hydroxy-2-methyl-2-butenyl 4-diphosphate -> H2O + NADP + Isopentenyldiphosphate | cytosol | 1.17.1.2 | mtho:MOTHE_c13140 or air:NCTC12972_00066 | -
Di-Trans,Poly-Cis-Decaprenyl-Diphosphate:Isopentenyl-Diphosphate | trans,trans,cis-Geranylgeranyl diphosphate + 7 Isopentenyldiphosphate -> 7 PPi + 7 H+ + Bactoprenyl diphosphate | cytosol | 2.5.1.31 | air:NCTC12972_01011 | -
2-C-methyl-D-erythritol 2,4-cyclodiphosphate synthase | CMP + 2-C-methyl-D-erythritol2-4-cyclodiphosphate -> 2-phospho-4--cytidine5-diphospho-2-C-methyl-D-erythritol | cytosol | 4.6.1.12 | air:NCTC12972_01762 | -

Genes: air:NCTC12972_00972, air:NCTC12972_00001, psim:KR76_10670, air:NCTC12972_01158, air:NCTC12972_00061, air:NCTC12972_01011, air:NCTC12972_00149, air:NCTC12972_01156, air:NCTC12972_01762, mtho:MOTHE_c13140, air:NCTC12972_00066

Subsystem: Terpenoid backbone biosynthesis